One subsystem of SRR9206083.asm1 (Gibbons-Lab/2021_microbiome_course_data), a genome-scale metabolic model of an organism or community that the file does not name: 4 reactions and 2 genes.
The model file names no subsystems; reactions are grouped by the subsystem or pathway that their identifiers have in BiGG, VMH, KEGG or MetaCyc, so a group may be only a fragment of its pathway.

- H2O + Xylan (4 backbone units, 1 glcur side chain) <-> D-Glucuronate + Xylotetraose in the cytosol. Alpha-glucuronidase, de-branching xylan, no gene assigned. MetaNetX MNXR100232.
- 3 H2O + Xylotetraose <-> 4 D-Xylose in the cytosol. Exo-xylosidase, encoded by k141_122_111 or k141_97_169. MetaNetX MNXR105258.
- 2 H2O + Xylotriose <-> 3 D-Xylose in the cytosol. Exo-xylosidase, encoded by k141_122_111 or k141_97_169. MetaNetX MNXR105259.
- H2O + Xylobiose <-> 2 D-Xylose in the cytosol. Exo-xylosidase, encoded by k141_122_111 or k141_97_169. MetaNetX MNXR105260.

Genes: k141_122_111, k141_97_169

Subsystem: Xylan Metabolism